One subsystem of BiGGr 562_50567, a genome-scale metabolic model of Escherichia coli (genome 562.50567): 8 reactions and 9 genes.
The model file names no subsystems; reactions are grouped by the subsystem or pathway that their identifiers have in BiGG, VMH, KEGG or MetaCyc, so a group may be only a fragment of its pathway.

- water + L-histidinol(1+) + 2 NAD(1-) => 3 hydron + L-histidine zwitterion + 2 NADH(2-) in the cytosol. histidinol dehydrogenase (EC 1.1.1.23), encoded by DKLOCOCN_02225. Rhea 20641.
- ATP(4-) + D-ribofuranose 5-phosphate(2-) <=> adenosine 5'-monophosphate(2-) + hydron + 5-O-phosphonato-alpha-D-ribofuranosyl diphosphate(5-) in the cytosol. phosphoribosylpyrophosphate synthetase (EC 2.7.6.1), encoded by DKLOCOCN_03047. Rhea 15609.
- ATP(4-) + 5-O-phosphonato-alpha-D-ribofuranosyl diphosphate(5-) => diphosphate(3-) + 1-(5-phospho-beta-D-ribosyl)-ATP(6-) in the cytosol. ATP phosphoribosyltransferase (EC 2.4.2.17), encoded by DKLOCOCN_02226. Rhea 18473.
- water + 1-(5-phospho-beta-D-ribosyl)-ATP(6-) => hydron + diphosphate(3-) + 1-(5-phosphonato-beta-D-ribosyl)-5'-AMP(4-) in the cytosol. phosphoribosyl-ATP pyrophosphatase (EC 3.6.1.31), encoded by DKLOCOCN_02219. Rhea 22828.
- 1-(5-phospho-beta-D-ribosyl)-5-[(5-phospho-beta-D-ribosylamino)methylideneamino]imidazole-4-carboxamide(4-) <=> 5-[(5-phospho-1-deoxy-D-ribulos-1-ylimino)methylamino]-1-(5-phospho-beta-D-ribosyl)imidazole-4-carboxamide(4-) in the cytosol. 1-(5-phosphoribosyl)-5-[(5-phosphoribosylamino)methylideneamino)imidazole-4-carboxamide isomerase (EC 5.3.1.16), encoded by DKLOCOCN_02221. Rhea 15469.
- L-glutamine + 5-[(5-phospho-1-deoxy-D-ribulos-1-ylimino)methylamino]-1-(5-phospho-beta-D-ribosyl)imidazole-4-carboxamide(4-) => 5-amino-1-(5-phospho-D-ribosyl)imidazole-4-carboxamide(2-) + D-erythro-1-(imidazol-4-yl)glycerol 3-phosphate(2-) + L-glutamate(1-) + hydron in the cytosol. Imidazole-glycerol-3-phosphate synthase (EC 2.4.2.-, 4.1.3.-, 4.3.2.), encoded by DKLOCOCN_02222 and DKLOCOCN_02220. Rhea 24793.
- D-erythro-1-(imidazol-4-yl)glycerol 3-phosphate(2-) => water + 3-(imidazol-4-yl)-2-oxopropyl phosphate(2-) in the cytosol. imidazoleglycerol-phosphate dehydratase (EC 4.2.1.19), encoded by DKLOCOCN_02223. Rhea 11040.
- L-glutamate(1-) + 3-(imidazol-4-yl)-2-oxopropyl phosphate(2-) => 2-oxoglutarate(2-) + L-histidinol phosphate(1-) in the cytosol. histidinol-phosphate transaminase (EC 2.6.1.9), encoded by DKLOCOCN_02224. Rhea 23744.

Subsystem: Histidine metabolism